AGORA2 Actinobacillus pleuropneumoniae serovar 13 str N273: Alanine and aspartate metabolism
Organism: Actinobacillus pleuropneumoniae serovar 13 str N273
8 reactions and 10 genes.

reaction | equation | compartment | EC | gene rule | PMID
Alanine Racemase | L-alanine ⇌ D-alanine | cytosol | 5.1.1.1 | 754262.3.270.peg | -
D-alanine--D-alanine ligase (EC 6.3.2.4) | 2 D-alanine + ATP → ADP + D-Alanyl-D-alanine + proton + hydrogenphosphate | cytosol | 6.3.2.4 | - | -
Argininosuccinate Lyase | N(omega)-(L-Arginino)succinate ⇌ L-arginine + Fumarate | cytosol | 4.3.2.1 | 754262.3.1264_26.peg or 754262.3.904_25.peg | -
Argininosuccinate Synthase | L-aspartate + ATP + L-citrulline → AMP + N(omega)-(L-Arginino)succinate + proton + Diphosphate | cytosol | 6.3.4.5 | 754262.3.451_23.peg | -
asparagine synthetase | L-aspartate + ATP + Ammonium → AMP + L-asparagine + proton + Diphosphate | cytosol | 6.3.1.1 | 754262.3.1936.peg | -
L-Asparagine Amidohydrolase / Cyanoamino Acid Metabolism / Nitrogen Metabolism Ec:3.5.1.1 Ec:3.5.1.38 | L-asparagine + Water → L-aspartate + Ammonium | cytosol | 3.5.1.38 | 754262.3.151_15.peg or 754262.3.717_15.peg | -
L-aspartase | L-aspartate → Fumarate + Ammonium | cytosol | 4.3.1.1 | APPSER13_RS05740 or WP_005615442.1 | -
Aspartate Transaminase | 2-Oxoglutarate + L-aspartate ⇌ L-glutamate + Oxaloacetate | cytosol | 2.6.1.1 | 754262.3.719.peg | -

Genes: 754262.3.270.peg, 754262.3.1264_26.peg, 754262.3.904_25.peg, 754262.3.451_23.peg, 754262.3.1936.peg, APPSER13_RS05740, WP_005615442.1, 754262.3.719.peg, 754262.3.151_15.peg, 754262.3.717_15.peg